Propanoate metabolism - Neisseria meningitidis G2136 (serogroup B)
KEGG pathway nmd00640
Organism: Neisseria meningitidis G2136 (serogroup B) (Prokaryotes > Bacteria > Betaproteobacteria > Neisseria)
Projected from a reference pathway through KEGG orthologs, so not all of it need apply to this organism.
Only part of this genome's gene assignments is listed here.
Class: Metabolism > Carbohydrate metabolism

## Reactions
- 2-Methylcitrate => 2-Methyl-trans-aconitate. 2-Methylcitrate <=> 2-Methyl-trans-aconitate + H2O (R11263, EC 4.2.1.117). Catalysed by 2-methylcitrate dehydratase (2-methyl-trans-aconitate forming): acnD (NMBG2136_1667).
- 2-Methyl-trans-aconitate <=> (Z)-But-2-ene-1,2,3-tricarboxylate (R11264, EC 5.3.3.-). Catalysed by 2-methylaconitate isomerase: prpF (NMBG2136_1666).
- (Z)-But-2-ene-1,2,3-tricarboxylate <=> (2S,3R)-3-Hydroxybutane-1,2,3-tricarboxylate. (2S,3R)-3-Hydroxybutane-1,2,3-tricarboxylate <=> (Z)-But-2-ene-1,2,3-tricarboxylate + H2O (R04425, EC 4.2.1.99). Catalysed by aconitate hydratase 2 / 2-methylisocitrate dehydratase: acnB (NMBG2136_1443).
- (2S,3R)-3-Hydroxybutane-1,2,3-tricarboxylate <=> Succinate. (2S,3R)-3-Hydroxybutane-1,2,3-tricarboxylate <=> Pyruvate + Succinate (R00409, EC 4.1.3.30). Catalysed by methylisocitrate lyase: prpB (NMBG2136_1671).
- Propanoyl phosphate <=> Propanoyl-CoA. Propanoyl-CoA + Orthophosphate <=> Propanoyl phosphate + CoA (R00921, EC 2.3.1.8). Catalysed by phosphate acetyltransferase: pta (NMBG2136_0570).
- Enzyme N6-(dihydrolipoyl)lysine => Enzyme N6-(lipoyl)lysine. Enzyme N6-(dihydrolipoyl)lysine + NAD+ <=> Enzyme N6-(lipoyl)lysine + NADH + H+ (R07618, EC 1.8.1.4). Catalysed by dihydrolipoyl dehydrogenase: NMBG2136_0919, NMBG2136_0928, NMBG2136_1244.
- Propanoate <=> Propanoyl phosphate. ATP + Propanoate <=> ADP + Propanoyl phosphate (R01353, EC 2.7.2.1). Catalysed by acetate kinase: NMBG2136_1399.
- Acetyl-CoA => Malonyl-CoA. ATP + Acetyl-CoA + HCO3- <=> ADP + Orthophosphate + Malonyl-CoA (R00742, EC 6.4.1.2). Catalysed by acetyl-CoA carboxylase, biotin carboxylase subunit: accC (NMBG2136_0358); acetyl-CoA carboxylase carboxyl transferase subunit alpha: accA (NMBG2136_1064); acetyl-CoA carboxylase carboxyl transferase subunit beta: accD (NMBG2136_0626); acetyl-CoA carboxylase biotin carboxyl carrier protein: accB (NMBG2136_0359).

## Modules complete in this genome
- Methylcitrate cycle (M00982)
